AGORA2 Escherichia coli ONT H33 str C48 93, a genome-scale metabolic model of Escherichia coli ONT H33 str C48 93: subsystems with one or two reactions

Carbon fixation pathways in prokaryotes
1. 3-Hydroxypropionyl-CoA hydro-lyase (3HPCOAHL)
   3-hydroxypropanoyl-CoA(4-) <=> H2O + acryloyl-CoA(4-)  (cytosol)
   Genes: C4893_RS04190 or C4893_RS11285

Benzoate degradation
1. 3-oxoadipyl-CoA thiolase (3OXCOAT), EC 2.3.1.174
   CoA + 3-Oxoadipyl-CoA => Acetyl-CoA + Succinyl-CoA  (cytosol)

Aminobenzoate degradation
1. 4-Nitrophenyl phosphate phosphohydrolase (4NTPPH2), EC 3.1.3.1, 3.1.3.2, 3.1.3.41
   4-nitrophenyl phosphate(2-) + H2O => H+ + phosphate + 4-Hydroxynitrobenzene, p-Nitrophenol  (cytosol)
   Genes: C4893_RS20690
2. Acylamide aminohydrolase (BZAMAH), EC 3.5.1.4
   Benzamide + H2O => benzoate + Ammonium  (cytosol)
   Genes: C4893_RS21395 or C4893_RS27480

Beta-alanine metabolism
1. Aminobutyraldehyde Dehydrogenase (ABUTD), EC 1.2.1.-, 1.2.1.19, 1.2.1.3
   4-Aminobutanal + H2O + NAD+ => 4-Aminobutanoate + 2 H+ + NADH  (cytosol)
   Genes: C4893_RS16460
2. Aspartate 1-Decarboxylase (ASP1DC), EC 4.1.1.11, 4.1.1.15
   L-aspartate + H+ => beta-alanine + CO2  (cytosol)
   Genes: 1090930.3.133.peg

Transport, extracellular
1. Benzamide diffusion extracellular to periplasm (BZAMtex)
   Benzamide [extracellular space] <=> Benzamide [periplasm]

Biosynthesis of siderophore group nonribosomal peptides
1. isochorismatase (ICHORT), EC 3.3.2.1
   H2O + Isochorismate => 2,3-Dihydro-2,3-dihydroxybenzoate + Pyruvate  (cytosol)
   Genes: C4893_RS20070
2. 2,3-dihydro-2,3-dihydroxybenzoate dehydrogenase (DHBD), EC 1.3.1.28
   2,3-Dihydro-2,3-dihydroxybenzoate + NAD+ <=> 2,3-Dihydroxybenzoate + H+ + NADH  (cytosol)
   Genes: C4893_RS20065

Nucleotide sugar metabolism
1. Glucose-1-Phosphate Thymidylyltransferase (G1PTT), EC 2.7.7.24
   dTTP + D-Glucose 1-phosphate + H+ => dTDP-glucose(2-) + Diphosphate  (cytosol)
   Genes: C4893_RS0122615 or C4893_RS04465
2. DTDPglucose 4, 6-Dehydratase (TDPGDH), EC 4.2.1.46
   dTDP-glucose(2-) => dTDP-4-dehydro-6-deoxy-alpha-D-glucose(2-) + H2O  (cytosol)
   Genes: C4893_RS04470

Heparan sulfate degradation
1. B-galactosidase (Lactulose) (GALASE_LACTL)
   H2O + Lactulose => D-Fructose + D-Galactose  (cytosol)
   Genes: 1090930.3.345_12.peg

tRNA Charging
1. glutamyl-tRNA reductase (GLUTRR), EC 1.2.1.70
   L-Glutamyl-tRNA(Glu) + H+ + NADPH => L-Glutamate 1-semialdehyde + NADP+ + tRNA (Glu)  (cytosol)
   Genes: C4893_RS17690
2. Glutamyl-tRNA synthetase (GLUTRS), EC 6.1.1.17
   ATP + L-glutamate + tRNA (Glu) => AMP + L-Glutamyl-tRNA(Glu) + Diphosphate  (cytosol)
   Genes: C4893_RS11075

Miscellaneous
1. Carboxylic Acid Dissociation (H2CO3D), EC 4.2.1.1
   CO2 + H2O <=> H+ + Bicarbonate  (cytosol)
   Genes: C4893_RS21895 or C4893_RS20870

Squalene and cholesterol synthesis
1. Isopentenyl-Diphosphate D-Isomerase (IPDDI), EC 5.3.3.2
   Isopentenyl diphosphate <=> Dimethylallyl diphosphate  (cytosol)
   Genes: C4893_RS09185 or C4893_RS25245

Oxidative phosphorylation
1. Inorganic Diphosphatase (PPA), EC 3.6.1.1
   H2O + Diphosphate => H+ + 2 phosphate  (cytosol)
   Genes: C4893_RS02355

Selenoamino acid metabolism
1. Selenophosphate Synthase (SELNPS), EC 2.7.9.3
   ATP + H2O + Selenide => AMP + phosphate + Selenophosphate  (cytosol)
   Genes: C4893_RS00875

Naphthalene degradation
1. Acetyl-CoA:acetoacetyl-CoA transferase, alpha subunit (EC 2.8.3.8) (SNCOAT), EC 2.8.3.-
   Naphthyl-2-methyl-succinic acid + Succinyl-CoA <=> Naphthyl-2-methyl-succinyl-CoA + Succinate  (cytosol)
   Genes: (C4893_RS11880 or C4893_RS14790) and (C4893_RS14790 or C4893_RS11875)